Tryptophan metabolism in Clostridioides difficile 630
Subsystem of 272563.120 (emmamglass/PATHGENN), a genome-scale metabolic model of Clostridioides difficile 630. It holds 10 reactions and 11 genes.
The model file names no subsystems; reactions are grouped by the subsystem or pathway that their identifiers have in BiGG, VMH, KEGG or MetaCyc, so a group may be only a fragment of its pathway.
The model names genes by KEGG entries, such as cdf:CD630_22060. These are probably homologs, not this organism's own genes.

reaction | equation | compartment | EC | gene rule | PMID
rxn33432_c: 5-Hydroxyindoleacetaldehyde:NAD+ oxidoreductase | 5-Hydroxyindoleacetaldehyde + H2O + NAD ⇌ 5-Hydroxyindoleacetate + NADH + 2 H+ | cytosol | 1.2.1.3 | cdf:CD630_22060 | -
rxn31901_c: Indole-3-acetaldehyde:NAD+ oxidoreductase | Indoleacetaldehyde + H2O + NAD ⇌ Indoleacetate + NADH + 2 H+ | cytosol | 1.2.1.3 | cdf:CD630_22060 | -
rxn38356_c: 3-Indoleacetonitrile aminohydrolase | 3-Indoleacetonitrile + 2 H2O ⇌ NH3 + Indoleacetate | cytosol | 3.5.5.1 | cdf:CD630_28420 or lrs:PX52LOC_04805 | -
rxn34212_c: Arylformamidase | N-Formylkynurenine + H2O ⇌ L-Kynurenine + Formate + H+ | cytosol | 3.5.1.9 | pdc:CDIF630_02175 | -
rxn03362_c: Aryl-formylamine amidohydrolase | 5-Hydroxy-N-formylkynurenine + H2O ⇌ 5-Hydroxykynurenine + Formate + H+ | cytosol | 3.5.1.9 | pdc:CDIF630_02175 | -
rxn00729_c: N-Formylanthranilate amidohydrolase | Formylanthranilate + H2O ⇌ Formate + H+ + Anthranilate | cytosol | 3.5.1.9 | pdc:CDIF630_02175 | -
rxn02084_c: Acetyl-CoA:aralkylamine N-acetyltransferase | Serotonin + Acetyl-CoA → N-Acetylserotonin + CoA + H+ | cytosol | 2.3.1.87 | pprf:DPRO_3122 | -
rxn11962_c: Hydorogen-peroxide:hydrogen-peroxide oxidoreductase | 2 3-Hydroxyanthranilate + 4 O2 → 2 O2- + Cinnavalininate + 2 H2O2 + 2 H+ | cytosol | 1.11.1.21, 1.11.1.6 | rsa:RSal33209_0845 | -
rxn02743_c: 2-Aminomuconate Aminohydrolase | o-Aminomuconate + H2O → 4-Oxalocrotonate + NH3 | cytosol | 3.5.99.5 | sufl:FIL70_14010 or mau:Micau_4936 | -
rxn38702_c: Indole Acetamide Hydrolase | Indole-3-acetamide + H2O → NH3 + Indoleacetate | cytosol | 3.5.1.4 | fbt:D770_25305 or lagg:B0E33_10030 or vei:Veis_0353 | -

Genes: cdf:CD630_22060, pdc:CDIF630_02175, cdf:CD630_28420, lrs:PX52LOC_04805, pprf:DPRO_3122, rsa:RSal33209_0845, sufl:FIL70_14010, mau:Micau_4936, fbt:D770_25305, lagg:B0E33_10030, vei:Veis_0353